One subsystem of Lactobacillus gasseri SJ-9E-US (Tjmoutinho/Lactobacillus), a genome-scale metabolic model of Lactobacillus gasseri: 7 reactions and 1 gene.
The model file names no subsystems; reactions are grouped by the subsystem or pathway that their identifiers have in BiGG, VMH, KEGG or MetaCyc, so a group may be only a fragment of its pathway.

1. L-Tyrosine:2-oxoglutarate aminotransferase, EC 2.6.1.1, 2.6.1.5, 2.6.1.57
   2-Oxoglutarate + L-Tyrosine ⇌ L-Glutamate + p-hydroxyphenylpyruvate  (cytosol)
   Genes: 575603_._3_._peg_._684

2. rxn03397_c, EC 2.1.1.201
   S-Adenosyl-L-methionine + 2-Octaprenyl-6-methoxy-1,4-benzoquinone → S-Adenosyl-homocysteine + H+ + 2-Octaprenyl-3-methyl-6-methoxy-1,4-benzoquinone  (cytosol)

3. 2-Octaprenyl-3-methyl-6-methoxy-1,4-benzoquinone ,NADPH2:oxygen oxidoreductase, EC 1.14.13.-
   NADPH + O2 + H+ + 2-Octaprenyl-3-methyl-6-methoxy-1,4-benzoquinone → H2O + NADP + 2-Octaprenyl-3-methyl-5-hydroxy-6-methoxy-1,4-benzoquinone  (cytosol)

4. 3-demethylubiquinone-9 3-o-methyltransferase, EC 2.1.1.64
   S-Adenosyl-L-methionine + 2-Octaprenyl-3-methyl-5-hydroxy-6-methoxy-1,4-benzoquinone → S-Adenosyl-homocysteine + H+ + Ubiquinone-8  (cytosol)

5. S-adenosyl-L-methionine:3-(all-trans-octaprenyl)benzene-1,2-diol 2-O-methyltransferase, EC 2.1.1.222
   S-Adenosyl-L-methionine + 2-Octaprenyl-6-hydroxyphenol → S-Adenosyl-homocysteine + H+ + 2-Octaprenyl-6-methoxyphenol  (cytosol)

6. all-trans-octaprenyl-diphosphate:4-hydroxybenzoate 3-octaprenyltransferase, EC 2.5.1.-, 2.5.1.39
   4-Hydroxybenzoate + Farnesylfarnesylgeraniol → PPi + H+ + 3-Octaprenyl-4-hydroxybenzoate  (cytosol)

7. 3-octaprenyl-4-hydroxybenzoate carboxy-lyase, EC 4.1.1.-
   H+ + 3-Octaprenyl-4-hydroxybenzoate → CO2 + 2-Octaprenylphenol  (cytosol)

Subsystem: Ubiquinone and other terpenoid-quinone biosynthesis